Fatty acid metabolism - Shewanella eurypsychrophilus
KEGG pathway seur01212
Organism: Shewanella eurypsychrophilus (Prokaryotes > Bacteria > other Gammaproteobacteria > Shewanella)
Genes are placed on KEGG's reference pathway by orthology. The organism may not use every step.
Class: Pathway map

[Fatty acid biosynthesis, elongation (module M00083, complete in this genome)]
1) Acetyl-[acyl-carrier protein] + Malonyl-[acyl-carrier protein] => Acetoacetyl-[acp]. Acetyl-[acyl-carrier protein] + Malonyl-[acyl-carrier protein] <=> Acetoacetyl-[acp] + CO2 + Acyl-carrier protein (R04355, EC 2.3.1.179, 2.3.1.41). Catalysed by 3-oxoacyl-[acyl-carrier-protein] synthase I: fabB (FM038_008320), FM038_023685; 3-oxoacyl-[acyl-carrier-protein] synthase II: fabF (FM038_010150), FM038_023705.
2) Acetoacetyl-[acp] => (3R)-3-Hydroxybutanoyl-[acyl-carrier protein]. (3R)-3-Hydroxybutanoyl-[acyl-carrier protein] + NADP+ <=> Acetoacetyl-[acp] + NADPH + H+ (R04533, EC 1.1.1.100). Catalysed by 3-oxoacyl-[acyl-carrier protein] reductase: FM038_006945, fabG (FM038_010140), FM038_023695.
3) (3R)-3-Hydroxybutanoyl-[acyl-carrier protein] => But-2-enoyl-[acyl-carrier protein]. (3R)-3-Hydroxybutanoyl-[acyl-carrier protein] <=> But-2-enoyl-[acyl-carrier protein] + H2O (R04428, EC 4.2.1.59). Catalysed by 3-hydroxyacyl-[acyl-carrier protein] dehydratase / trans-2-decenoyl-[acyl-carrier protein] isomerase: fabA (FM038_013665); 3-hydroxyacyl-[acyl-carrier-protein] dehydratase: fabZ (FM038_016815).
4) But-2-enoyl-[acyl-carrier protein] => Butyryl-[acp]. Butyryl-[acp] + NAD+ <=> But-2-enoyl-[acyl-carrier protein] + NADH + H+ (R04429, EC 1.3.1.9). Catalysed by enoyl-[acyl-carrier protein] reductase / trans-2-enoyl-CoA reductase (NAD+): FM038_007660.
5) Butyryl-[acp] + Malonyl-[acyl-carrier protein] => 3-Oxohexanoyl-[acp]. Butyryl-[acp] + Malonyl-[acyl-carrier protein] <=> 3-Oxohexanoyl-[acp] + CO2 + Acyl-carrier protein (R04952, EC 2.3.1.179, 2.3.1.41). Catalysed by 3-oxoacyl-[acyl-carrier-protein] synthase I: fabB, FM038_023685; 3-oxoacyl-[acyl-carrier-protein] synthase II: fabF, FM038_023705.
6) 3-Oxohexanoyl-[acp] => (3R)-3-Hydroxyhexanoyl-[acyl-carrier protein]. (3R)-3-Hydroxyhexanoyl-[acyl-carrier protein] + NADP+ <=> 3-Oxohexanoyl-[acp] + NADPH + H+ (R04953, EC 1.1.1.100). Catalysed by 3-oxoacyl-[acyl-carrier protein] reductase: FM038_006945, fabG, FM038_023695.
7) (3R)-3-Hydroxyhexanoyl-[acyl-carrier protein] => trans-Hex-2-enoyl-[acp]. (3R)-3-Hydroxyhexanoyl-[acyl-carrier protein] <=> trans-Hex-2-enoyl-[acp] + H2O (R04954, EC 4.2.1.59). Catalysed by 3-hydroxyacyl-[acyl-carrier protein] dehydratase / trans-2-decenoyl-[acyl-carrier protein] isomerase: fabA; 3-hydroxyacyl-[acyl-carrier-protein] dehydratase: fabZ.
8) trans-Hex-2-enoyl-[acp] => Hexanoyl-[acp]. Hexanoyl-[acp] + NAD+ <=> trans-Hex-2-enoyl-[acp] + NADH + H+ (R04955, EC 1.3.1.9). Catalysed by enoyl-[acyl-carrier protein] reductase / trans-2-enoyl-CoA reductase (NAD+): FM038_007660.
9) Hexanoyl-[acp] + Malonyl-[acyl-carrier protein] => 3-Oxooctanoyl-[acp]. Hexanoyl-[acp] + Malonyl-[acyl-carrier protein] <=> 3-Oxooctanoyl-[acp] + CO2 + Acyl-carrier protein (R04957, EC 2.3.1.179, 2.3.1.41). Catalysed by 3-oxoacyl-[acyl-carrier-protein] synthase I: fabB, FM038_023685; 3-oxoacyl-[acyl-carrier-protein] synthase II: fabF, FM038_023705.
10) 3-Oxooctanoyl-[acp] => (3R)-3-Hydroxyoctanoyl-[acyl-carrier protein]. (3R)-3-Hydroxyoctanoyl-[acyl-carrier protein] + NADP+ <=> 3-Oxooctanoyl-[acp] + NADPH + H+ (R04536, EC 1.1.1.100). Catalysed by 3-oxoacyl-[acyl-carrier protein] reductase: FM038_006945, fabG, FM038_023695.
11) (3R)-3-Hydroxyoctanoyl-[acyl-carrier protein] => trans-Oct-2-enoyl-[acp]. (3R)-3-Hydroxyoctanoyl-[acyl-carrier protein] <=> trans-Oct-2-enoyl-[acp] + H2O (R04537, EC 4.2.1.59). Catalysed by 3-hydroxyacyl-[acyl-carrier protein] dehydratase / trans-2-decenoyl-[acyl-carrier protein] isomerase: fabA; 3-hydroxyacyl-[acyl-carrier-protein] dehydratase: fabZ.
12) trans-Oct-2-enoyl-[acp] => Octanoyl-[acp]. Octanoyl-[acp] + NAD+ <=> trans-Oct-2-enoyl-[acp] + NADH + H+ (R04958, EC 1.3.1.9). Catalysed by enoyl-[acyl-carrier protein] reductase / trans-2-enoyl-CoA reductase (NAD+): FM038_007660.
13) Octanoyl-[acp] + Malonyl-[acyl-carrier protein] => 3-Oxodecanoyl-[acp]. Octanoyl-[acp] + Malonyl-[acyl-carrier protein] <=> 3-Oxodecanoyl-[acp] + CO2 + Acyl-carrier protein (R04960, EC 2.3.1.179, 2.3.1.41). Catalysed by 3-oxoacyl-[acyl-carrier-protein] synthase I: fabB, FM038_023685; 3-oxoacyl-[acyl-carrier-protein] synthase II: fabF, FM038_023705.
14) 3-Oxodecanoyl-[acp] => (3R)-3-Hydroxydecanoyl-[acyl-carrier protein]. (3R)-3-Hydroxydecanoyl-[acyl-carrier protein] + NADP+ <=> 3-Oxodecanoyl-[acp] + NADPH (R04534, EC 1.1.1.100). Catalysed by 3-oxoacyl-[acyl-carrier protein] reductase: FM038_006945, fabG, FM038_023695.
15) (3R)-3-Hydroxydecanoyl-[acyl-carrier protein] => trans-Dec-2-enoyl-[acp]. (3R)-3-Hydroxydecanoyl-[acyl-carrier protein] <=> trans-Dec-2-enoyl-[acp] + H2O (R04535, EC 4.2.1.59). Catalysed by 3-hydroxyacyl-[acyl-carrier protein] dehydratase / trans-2-decenoyl-[acyl-carrier protein] isomerase: fabA; 3-hydroxyacyl-[acyl-carrier-protein] dehydratase: fabZ.
16) trans-Dec-2-enoyl-[acp] => Decanoyl-[acp]. Decanoyl-[acp] + NAD+ <=> trans-Dec-2-enoyl-[acp] + NADH + H+ (R04961, EC 1.3.1.9). Catalysed by enoyl-[acyl-carrier protein] reductase / trans-2-enoyl-CoA reductase (NAD+): FM038_007660.
17) Decanoyl-[acp] + Malonyl-[acyl-carrier protein] => 3-Oxododecanoyl-[acp]. Decanoyl-[acp] + Malonyl-[acyl-carrier protein] <=> 3-Oxododecanoyl-[acp] + CO2 + Acyl-carrier protein (R04963, EC 2.3.1.179, 2.3.1.41). Catalysed by 3-oxoacyl-[acyl-carrier-protein] synthase I: fabB, FM038_023685; 3-oxoacyl-[acyl-carrier-protein] synthase II: fabF, FM038_023705.
18) 3-Oxododecanoyl-[acp] => (3R)-3-Hydroxydodecanoyl-[acyl-carrier protein]. (3R)-3-Hydroxydodecanoyl-[acyl-carrier protein] + NADP+ <=> 3-Oxododecanoyl-[acp] + NADPH + H+ (R04964, EC 1.1.1.100). Catalysed by 3-oxoacyl-[acyl-carrier protein] reductase: FM038_006945, fabG, FM038_023695.
19) (3R)-3-Hydroxydodecanoyl-[acyl-carrier protein] => trans-Dodec-2-enoyl-[acp]. (3R)-3-Hydroxydodecanoyl-[acyl-carrier protein] <=> trans-Dodec-2-enoyl-[acp] + H2O (R04965, EC 4.2.1.59). Catalysed by 3-hydroxyacyl-[acyl-carrier protein] dehydratase / trans-2-decenoyl-[acyl-carrier protein] isomerase: fabA; 3-hydroxyacyl-[acyl-carrier-protein] dehydratase: fabZ.
20) trans-Dodec-2-enoyl-[acp] => Dodecanoyl-[acyl-carrier protein]. Dodecanoyl-[acyl-carrier protein] + NAD+ <=> trans-Dodec-2-enoyl-[acp] + NADH + H+ (R04724, EC 1.3.1.9). Catalysed by enoyl-[acyl-carrier protein] reductase / trans-2-enoyl-CoA reductase (NAD+): FM038_007660.
21) Dodecanoyl-[acyl-carrier protein] + Malonyl-[acyl-carrier protein] => 3-Oxotetradecanoyl-[acp]. Dodecanoyl-[acyl-carrier protein] + Malonyl-[acyl-carrier protein] <=> 3-Oxotetradecanoyl-[acp] + CO2 + Acyl-carrier protein (R04726, EC 2.3.1.179, 2.3.1.41). Catalysed by 3-oxoacyl-[acyl-carrier-protein] synthase I: fabB, FM038_023685; 3-oxoacyl-[acyl-carrier-protein] synthase II: fabF, FM038_023705.
22) 3-Oxotetradecanoyl-[acp] => (3R)-3-Hydroxytetradecanoyl-[acyl-carrier protein]. (3R)-3-Hydroxytetradecanoyl-[acyl-carrier protein] + NADP+ <=> 3-Oxotetradecanoyl-[acp] + NADPH + H+ (R04566, EC 1.1.1.100). Catalysed by 3-oxoacyl-[acyl-carrier protein] reductase: FM038_006945, fabG, FM038_023695.
23) (3R)-3-Hydroxytetradecanoyl-[acyl-carrier protein] => trans-Tetradec-2-enoyl-[acp]. (3R)-3-Hydroxytetradecanoyl-[acyl-carrier protein] <=> trans-Tetradec-2-enoyl-[acp] + H2O (R04568, EC 4.2.1.59). Catalysed by 3-hydroxyacyl-[acyl-carrier protein] dehydratase / trans-2-decenoyl-[acyl-carrier protein] isomerase: fabA; 3-hydroxyacyl-[acyl-carrier-protein] dehydratase: fabZ.
24) trans-Tetradec-2-enoyl-[acp] => Tetradecanoyl-[acp]. Tetradecanoyl-[acp] + NAD+ <=> trans-Tetradec-2-enoyl-[acp] + NADH + H+ (R04966, EC 1.3.1.9). Catalysed by enoyl-[acyl-carrier protein] reductase / trans-2-enoyl-CoA reductase (NAD+): FM038_007660.
25) Tetradecanoyl-[acp] + Malonyl-[acyl-carrier protein] => 3-Oxohexadecanoyl-[acp]. Tetradecanoyl-[acp] + Malonyl-[acyl-carrier protein] <=> 3-Oxohexadecanoyl-[acp] + CO2 + Acyl-carrier protein (R04968, EC 2.3.1.179, 2.3.1.41). Catalysed by 3-oxoacyl-[acyl-carrier-protein] synthase I: fabB, FM038_023685; 3-oxoacyl-[acyl-carrier-protein] synthase II: fabF, FM038_023705.
26) 3-Oxohexadecanoyl-[acp] => (3R)-3-Hydroxypalmitoyl-[acyl-carrier protein]. (3R)-3-Hydroxypalmitoyl-[acyl-carrier protein] + NADP+ <=> 3-Oxohexadecanoyl-[acp] + NADPH + H+ (R04543, EC 1.1.1.100). Catalysed by 3-oxoacyl-[acyl-carrier protein] reductase: FM038_006945, fabG, FM038_023695.
27) (3R)-3-Hydroxypalmitoyl-[acyl-carrier protein] => trans-Hexadec-2-enoyl-[acp]. (3R)-3-Hydroxypalmitoyl-[acyl-carrier protein] <=> trans-Hexadec-2-enoyl-[acp] + H2O (R04544, EC 4.2.1.59). Catalysed by 3-hydroxyacyl-[acyl-carrier protein] dehydratase / trans-2-decenoyl-[acyl-carrier protein] isomerase: fabA; 3-hydroxyacyl-[acyl-carrier-protein] dehydratase: fabZ.
28) trans-Hexadec-2-enoyl-[acp] => Hexadecanoyl-[acp]. Hexadecanoyl-[acp] + NAD+ <=> trans-Hexadec-2-enoyl-[acp] + NADH + H+ (R04969, EC 1.3.1.9). Catalysed by enoyl-[acyl-carrier protein] reductase / trans-2-enoyl-CoA reductase (NAD+): FM038_007660.

[beta-Oxidation (module M00087, complete in this genome)]
1) Palmitoyl-CoA => trans-Hexadec-2-enoyl-CoA. Palmitoyl-CoA + FAD <=> trans-Hexadec-2-enoyl-CoA + FADH2 (R01279, EC 1.3.8.7, 1.3.99.-). Catalysed by acyl-CoA dehydrogenase: FM038_018280; acyl-CoA dehydrogenase: fadE (FM038_010890), FM038_011240, FM038_016430.
2) trans-Hexadec-2-enoyl-CoA <=> (S)-3-Hydroxyhexadecanoyl-CoA. (S)-3-Hydroxyhexadecanoyl-CoA <=> trans-Hexadec-2-enoyl-CoA + H2O (R04738, EC 4.2.1.17). Catalysed by 3-hydroxyacyl-CoA dehydrogenase / enoyl-CoA hydratase / 3-hydroxybutyryl-CoA epimerase: fadJ (FM038_008240); 3-hydroxyacyl-CoA dehydrogenase / enoyl-CoA hydratase / 3-hydroxybutyryl-CoA epimerase / enoyl-CoA isomerase: fadB (FM038_000095).
3) (S)-3-Hydroxyhexadecanoyl-CoA <=> 3-Oxopalmitoyl-CoA. (S)-3-Hydroxyhexadecanoyl-CoA + NAD+ <=> 3-Oxopalmitoyl-CoA + NADH + H+ (R04737, EC 1.1.1.35). Catalysed by 3-hydroxyacyl-CoA dehydrogenase / enoyl-CoA hydratase / 3-hydroxybutyryl-CoA epimerase: fadJ; 3-hydroxyacyl-CoA dehydrogenase / enoyl-CoA hydratase / 3-hydroxybutyryl-CoA epimerase / enoyl-CoA isomerase: fadB.
4) 3-Oxopalmitoyl-CoA <=> Tetradecanoyl-CoA + Acetyl-CoA. Tetradecanoyl-CoA + Acetyl-CoA <=> CoA + 3-Oxopalmitoyl-CoA (R03991, EC 2.3.1.16). Catalysed by acetyl-CoA acyltransferase: fadA (FM038_000090), fadI (FM038_008235).
5) Tetradecanoyl-CoA => trans-Tetradec-2-enoyl-CoA. Tetradecanoyl-CoA + FAD <=> trans-Tetradec-2-enoyl-CoA + FADH2 (R03990, EC 1.3.8.7, 1.3.99.-). Catalysed by acyl-CoA dehydrogenase: FM038_018280; acyl-CoA dehydrogenase: fadE, FM038_011240, FM038_016430.
6) trans-Tetradec-2-enoyl-CoA <=> (S)-3-Hydroxytetradecanoyl-CoA. (S)-3-Hydroxytetradecanoyl-CoA <=> trans-Tetradec-2-enoyl-CoA + H2O (R04740, EC 4.2.1.17). Catalysed by 3-hydroxyacyl-CoA dehydrogenase / enoyl-CoA hydratase / 3-hydroxybutyryl-CoA epimerase: fadJ; 3-hydroxyacyl-CoA dehydrogenase / enoyl-CoA hydratase / 3-hydroxybutyryl-CoA epimerase / enoyl-CoA isomerase: fadB.
7) (S)-3-Hydroxytetradecanoyl-CoA <=> 3-Oxotetradecanoyl-CoA. (S)-3-Hydroxytetradecanoyl-CoA + NAD+ <=> 3-Oxotetradecanoyl-CoA + NADH (R04739, EC 1.1.1.35). Catalysed by 3-hydroxyacyl-CoA dehydrogenase / enoyl-CoA hydratase / 3-hydroxybutyryl-CoA epimerase: fadJ; 3-hydroxyacyl-CoA dehydrogenase / enoyl-CoA hydratase / 3-hydroxybutyryl-CoA epimerase / enoyl-CoA isomerase: fadB.
8) 3-Oxotetradecanoyl-CoA <=> Lauroyl-CoA + Acetyl-CoA. Lauroyl-CoA + Acetyl-CoA <=> CoA + 3-Oxotetradecanoyl-CoA (R03858, EC 2.3.1.16). Catalysed by acetyl-CoA acyltransferase: fadA, fadI.
9) Lauroyl-CoA => 2-trans-Dodecenoyl-CoA. Lauroyl-CoA + FAD <=> 2-trans-Dodecenoyl-CoA + FADH2 (R03857, EC 1.3.8.7, 1.3.99.-). Catalysed by acyl-CoA dehydrogenase: FM038_018280; acyl-CoA dehydrogenase: fadE, FM038_011240, FM038_016430.
10) 2-trans-Dodecenoyl-CoA <=> (S)-3-Hydroxydodecanoyl-CoA. (S)-3-Hydroxydodecanoyl-CoA <=> 2-trans-Dodecenoyl-CoA + H2O (R04170, EC 4.2.1.17). Catalysed by 3-hydroxyacyl-CoA dehydrogenase / enoyl-CoA hydratase / 3-hydroxybutyryl-CoA epimerase: fadJ; 3-hydroxyacyl-CoA dehydrogenase / enoyl-CoA hydratase / 3-hydroxybutyryl-CoA epimerase / enoyl-CoA isomerase: fadB.
11) (S)-3-Hydroxydodecanoyl-CoA <=> 3-Oxododecanoyl-CoA. (S)-3-Hydroxydodecanoyl-CoA + NAD+ <=> 3-Oxododecanoyl-CoA + NADH + H+ (R04741, EC 1.1.1.35). Catalysed by 3-hydroxyacyl-CoA dehydrogenase / enoyl-CoA hydratase / 3-hydroxybutyryl-CoA epimerase: fadJ; 3-hydroxyacyl-CoA dehydrogenase / enoyl-CoA hydratase / 3-hydroxybutyryl-CoA epimerase / enoyl-CoA isomerase: fadB.
12) 3-Oxododecanoyl-CoA <=> Decanoyl-CoA + Acetyl-CoA. Decanoyl-CoA + Acetyl-CoA <=> CoA + 3-Oxododecanoyl-CoA (R04742, EC 2.3.1.16). Catalysed by acetyl-CoA acyltransferase: fadA, fadI.
13) Decanoyl-CoA => trans-Dec-2-enoyl-CoA. Decanoyl-CoA + FAD <=> trans-Dec-2-enoyl-CoA + FADH2 (R04754, EC 1.3.8.7, 1.3.99.-). Catalysed by acyl-CoA dehydrogenase: FM038_018280; acyl-CoA dehydrogenase: fadE, FM038_011240, FM038_016430.
14) trans-Dec-2-enoyl-CoA <=> (S)-Hydroxydecanoyl-CoA. (S)-Hydroxydecanoyl-CoA <=> trans-Dec-2-enoyl-CoA + H2O (R04744, EC 4.2.1.17). Catalysed by 3-hydroxyacyl-CoA dehydrogenase / enoyl-CoA hydratase / 3-hydroxybutyryl-CoA epimerase: fadJ; 3-hydroxyacyl-CoA dehydrogenase / enoyl-CoA hydratase / 3-hydroxybutyryl-CoA epimerase / enoyl-CoA isomerase: fadB.
15) (S)-Hydroxydecanoyl-CoA <=> 3-Oxodecanoyl-CoA. Reaction R04743. No gene is listed for this step.
16) 3-Oxodecanoyl-CoA <=> Octanoyl-CoA + Acetyl-CoA. Octanoyl-CoA + Acetyl-CoA <=> CoA + 3-Oxodecanoyl-CoA (R03778, EC 2.3.1.16). Catalysed by acetyl-CoA acyltransferase: fadA, fadI.
17) Octanoyl-CoA => trans-Oct-2-enoyl-CoA. Octanoyl-CoA + FAD <=> trans-Oct-2-enoyl-CoA + FADH2 (R03777, EC 1.3.8.7, 1.3.99.-). Catalysed by acyl-CoA dehydrogenase: FM038_018280; acyl-CoA dehydrogenase: fadE, FM038_011240, FM038_016430.
18) trans-Oct-2-enoyl-CoA <=> (S)-3-Hydroxyoctanoyl-CoA. (S)-3-Hydroxyoctanoyl-CoA <=> trans-Oct-2-enoyl-CoA + H2O (R04746, EC 4.2.1.17). Catalysed by 3-hydroxyacyl-CoA dehydrogenase / enoyl-CoA hydratase / 3-hydroxybutyryl-CoA epimerase: fadJ; 3-hydroxyacyl-CoA dehydrogenase / enoyl-CoA hydratase / 3-hydroxybutyryl-CoA epimerase / enoyl-CoA isomerase: fadB.
19) (S)-3-Hydroxyoctanoyl-CoA <=> 3-Oxooctanoyl-CoA. (S)-3-Hydroxyoctanoyl-CoA + NAD+ <=> 3-Oxooctanoyl-CoA + NADH + H+ (R04745, EC 1.1.1.35). Catalysed by 3-hydroxyacyl-CoA dehydrogenase / enoyl-CoA hydratase / 3-hydroxybutyryl-CoA epimerase: fadJ; 3-hydroxyacyl-CoA dehydrogenase / enoyl-CoA hydratase / 3-hydroxybutyryl-CoA epimerase / enoyl-CoA isomerase: fadB.
20) 3-Oxooctanoyl-CoA <=> Hexanoyl-CoA + Acetyl-CoA. Hexanoyl-CoA + Acetyl-CoA <=> CoA + 3-Oxooctanoyl-CoA (R04747, EC 2.3.1.16). Catalysed by acetyl-CoA acyltransferase: fadA, fadI.
21) Hexanoyl-CoA => trans-Hex-2-enoyl-CoA. Hexanoyl-CoA + FAD <=> trans-Hex-2-enoyl-CoA + FADH2 (R04751, EC 1.3.8.7, 1.3.99.-). Catalysed by acyl-CoA dehydrogenase: FM038_018280; acyl-CoA dehydrogenase: fadE, FM038_011240, FM038_016430.
22) trans-Hex-2-enoyl-CoA <=> (S)-Hydroxyhexanoyl-CoA. (S)-Hydroxyhexanoyl-CoA <=> trans-Hex-2-enoyl-CoA + H2O (R04749, EC 4.2.1.17). Catalysed by 3-hydroxyacyl-CoA dehydrogenase / enoyl-CoA hydratase / 3-hydroxybutyryl-CoA epimerase: fadJ; 3-hydroxyacyl-CoA dehydrogenase / enoyl-CoA hydratase / 3-hydroxybutyryl-CoA epimerase / enoyl-CoA isomerase: fadB.
23) (S)-Hydroxyhexanoyl-CoA <=> 3-Oxohexanoyl-CoA. (S)-Hydroxyhexanoyl-CoA + NAD+ <=> 3-Oxohexanoyl-CoA + NADH + H+ (R04748, EC 1.1.1.35). Catalysed by 3-hydroxyacyl-CoA dehydrogenase / enoyl-CoA hydratase / 3-hydroxybutyryl-CoA epimerase: fadJ; 3-hydroxyacyl-CoA dehydrogenase / enoyl-CoA hydratase / 3-hydroxybutyryl-CoA epimerase / enoyl-CoA isomerase: fadB.
24) 3-Oxohexanoyl-CoA <=> Butanoyl-CoA + Acetyl-CoA. Acetyl-CoA + Butanoyl-CoA <=> CoA + 3-Oxohexanoyl-CoA (R01177, EC 2.3.1.16, 2.3.1.9). Catalysed by acetyl-CoA C-acetyltransferase: FM038_006915; acetyl-CoA acyltransferase: fadA, fadI.
25) Butanoyl-CoA <=> Crotonoyl-CoA. Butanoyl-CoA + FAD <=> FADH2 + Crotonoyl-CoA (R01175, EC 1.3.8.7, 1.3.99.-). Catalysed by acyl-CoA dehydrogenase: FM038_018280; acyl-CoA dehydrogenase: fadE, FM038_011240, FM038_016430.
26) Crotonoyl-CoA <=> (S)-3-Hydroxybutanoyl-CoA. (S)-3-Hydroxybutanoyl-CoA <=> Crotonoyl-CoA + H2O (R03026, EC 4.2.1.17). Catalysed by 3-hydroxyacyl-CoA dehydrogenase / enoyl-CoA hydratase / 3-hydroxybutyryl-CoA epimerase: fadJ; 3-hydroxyacyl-CoA dehydrogenase / enoyl-CoA hydratase / 3-hydroxybutyryl-CoA epimerase / enoyl-CoA isomerase: fadB.
27) (S)-3-Hydroxybutanoyl-CoA <=> Acetoacetyl-CoA. (S)-3-Hydroxybutanoyl-CoA + NAD+ <=> Acetoacetyl-CoA + NADH + H+ (R01975, EC 1.1.1.35). Catalysed by 3-hydroxyacyl-CoA dehydrogenase / enoyl-CoA hydratase / 3-hydroxybutyryl-CoA epimerase: fadJ; 3-hydroxyacyl-CoA dehydrogenase / enoyl-CoA hydratase / 3-hydroxybutyryl-CoA epimerase / enoyl-CoA isomerase: fadB.
28) Acetoacetyl-CoA <=> Acetyl-CoA. 2 Acetyl-CoA <=> CoA + Acetoacetyl-CoA (R00238, EC 2.3.1.16, 2.3.1.9). Catalysed by acetyl-CoA C-acetyltransferase: FM038_006915; acetyl-CoA acyltransferase: fadA, fadI.

[Fatty acid biosynthesis, initiation (module M00082, partly present)]
1) Acetyl-CoA => Malonyl-CoA. ATP + Acetyl-CoA + HCO3- <=> ADP + Orthophosphate + Malonyl-CoA (R00742, EC 6.4.1.2). Catalysed by acetyl-CoA carboxylase, biotin carboxylase subunit: accC (FM038_002735); acetyl-CoA carboxylase biotin carboxyl carrier protein: accB (FM038_002740).
2) Malonyl-CoA => Malonyl-[acyl-carrier protein]. Malonyl-CoA + Acyl-carrier protein <=> CoA + Malonyl-[acyl-carrier protein] (R01626, EC 2.3.1.39). Catalysed by [acyl-carrier-protein] S-malonyltransferase: fabD (FM038_010135).
3) From the substrate of step 1: Acetyl-CoA => Acetyl-[acyl-carrier protein]. Reaction R01624. No gene is listed for this step.
4) Acetyl-[acyl-carrier protein] + Malonyl-[acyl-carrier protein] => Acetoacetyl-[acp]. Reaction R04355 (fabB, FM038_023685, fabF, FM038_023705), as in step 1 of module M00083.
Alternative to steps 3-4: Acetyl-CoA + Malonyl-[acyl-carrier protein] => Acetoacetyl-[acp]. Acetyl-CoA + Malonyl-[acyl-carrier protein] <=> Acetoacetyl-[acp] + CoA + CO2 (R10707, EC 2.3.1.180). Catalysed by 3-oxoacyl-[acyl-carrier-protein] synthase III: FM038_010130, FM038_25760.

[Further reactions]
Hexadecanoic acid => Palmitoyl-CoA. ATP + Hexadecanoic acid + CoA <=> AMP + Palmitoyl-CoA + Diphosphate (R01280, EC 6.2.1.3). Catalysed by long-chain-fatty-acid---CoA ligase: FM038_008635, fadD (FM038_010525), FM038_010715, FM038_020000, FM038_023580, FM038_024845.
Hexadecanoyl-[acp] => 3-Oxostearoyl-[acp]. Hexadecanoyl-[acp] + Malonyl-[acyl-carrier protein] <=> 3-Oxostearoyl-[acp] + Acyl-carrier protein + CO2 (R07762, EC 2.3.1.179, 2.3.1.41). Catalysed by 3-oxoacyl-[acyl-carrier-protein] synthase I: fabB, FM038_023685; 3-oxoacyl-[acyl-carrier-protein] synthase II: fabF, FM038_023705.
3-Oxostearoyl-[acp] => (3R)-3-Hydroxyoctadecanoyl-[acyl-carrier protein]. 3-Oxostearoyl-[acp] + NADPH + H+ <=> (3R)-3-Hydroxyoctadecanoyl-[acyl-carrier protein] + NADP+ (R07763, EC 1.1.1.100). Catalysed by 3-oxoacyl-[acyl-carrier protein] reductase: FM038_006945, fabG, FM038_023695.
(3R)-3-Hydroxyoctadecanoyl-[acyl-carrier protein] => (2E)-Octadecenoyl-[acp]. (3R)-3-Hydroxyoctadecanoyl-[acyl-carrier protein] <=> (2E)-Octadecenoyl-[acp] + H2O (R07764, EC 2.3.1.-, 4.2.1.-). Catalysed by 3-hydroxyacyl-[acyl-carrier-protein] dehydratase: fabZ.
Links Stearoyl-CoA and Oleoyl-CoA. Stearoyl-CoA + 2 Ferrocytochrome b5 + Oxygen + 2 H+ <=> Oleoyl-CoA + 2 Ferricytochrome b5 + 2 H2O (R02222, EC 1.14.19.1). Catalysed by stearoyl-CoA desaturase (Delta-9 desaturase): FM038_024190.

[Modules complete in this genome]
beta-Oxidation, acyl-CoA synthesis (M00086)
Fatty acid biosynthesis, elongation (M00083)
beta-Oxidation (M00087)

[Related pathways]
Citrate cycle (TCA cycle)
